A KEGG organism pathway
Organism: Halanaeroarchaeum sulfurireducens M27-SA2 (Prokaryotes > Archaea > Methanobacteriota > Halanaeroarchaeum)
Derived from the reference map by orthology, which does not show that the pathway is active here.

[Reaction sequence 1]
(1) L-Aspartate => Iminoaspartate. L-Aspartate + Oxygen <=> Iminoaspartate + Hydrogen peroxide (R00481, EC 1.4.3.16). Catalysed by L-aspartate oxidase: nadB (HLASA_1022).
(2) Iminoaspartate => Quinolinate. Quinolinate + 2 H2O + Orthophosphate <=> Iminoaspartate + Glycerone phosphate (R04292, EC 2.5.1.72). Catalysed by quinolinate synthase: nadA (HLASA_1023).
(3) Quinolinate => Nicotinate D-ribonucleotide. Nicotinate D-ribonucleotide + Diphosphate + CO2 <=> Quinolinate + 5-Phospho-alpha-D-ribose 1-diphosphate (R03348, EC 2.4.2.19). Catalysed by nicotinate-nucleotide pyrophosphorylase (carboxylating): nadC (HLASA_1021).
(4) Nicotinate D-ribonucleotide <=> Deamino-NAD+. ATP + Nicotinate D-ribonucleotide <=> Diphosphate + Deamino-NAD+ (R03005, EC 2.7.7.1). Catalysed by nicotinamide-nucleotide adenylyltransferase: nadM (HLASA_0612).
(5) Deamino-NAD+ => NAD+. ATP + Deamino-NAD+ + Ammonia <=> AMP + Diphosphate + NAD+ (R00189, EC 6.3.1.5). Catalysed by NAD+ synthase: nadE1 (HLASA_0082), nadE (HLASA_1957).

[Further reactions]
* Nicotinate D-ribonucleotide <=> Nicotinate. Nicotinate D-ribonucleotide + Diphosphate + ADP + Orthophosphate <=> Nicotinate + 5-Phospho-alpha-D-ribose 1-diphosphate + ATP + H2O + H+ (R01724, EC 6.3.4.21). Catalysed by nicotinate phosphoribosyltransferase: pncB1 (HLASA_0265), pncB2 (HLASA_0311).
* Nicotinate D-ribonucleotide => Nicotinate D-ribonucleoside. Nicotinate D-ribonucleotide + H2O <=> Nicotinate D-ribonucleoside + Orthophosphate (R03346, EC 3.1.3.5). Catalysed by 5'/3'-nucleotidase: surE2 (HLASA_1631).
* Nicotinamide D-ribonucleotide <=> NAD+. ATP + Nicotinamide D-ribonucleotide <=> Diphosphate + NAD+ (R00137, EC 2.7.7.1). Catalysed by nicotinamide-nucleotide adenylyltransferase: nadM.
* NAD+ => NADP+. ATP + NAD+ <=> ADP + NADP+ (R00104, EC 2.7.1.23). Catalysed by NAD+ kinase: nadF (HLASA_0823), ppnK (HLASA_1919).
* NAD+ => Nicotinamide. NAD+ + Histone N6-acetyl-L-lysine + H2O <=> Nicotinamide + Histone-L-lysine + O-Acetyl-ADP-ribose + H+ (R10633, EC 2.3.1.286). Catalysed by NAD-dependent protein deacetylase/lipoamidase: HLASA_1051.
* NAD+ => Nicotinamide. NAD+ + Protein N6-acetyl-L-lysine + H2O <=> Nicotinamide + Protein lysine + O-Acetyl-ADP-ribose + H+ (R10634, EC 2.3.1.286). Catalysed by NAD-dependent protein deacetylase/lipoamidase: HLASA_1051.
* Nicotinamide D-ribonucleotide => Nicotinate D-ribonucleotide. Nicotinamide D-ribonucleotide + H2O <=> Nicotinate D-ribonucleotide + Ammonia (R02322, EC 3.5.1.42). Catalysed by nicotinamide-nucleotide amidase: HLASA_0663.
* Nicotinamide D-ribonucleotide => Nicotinamide-beta-riboside. Nicotinamide D-ribonucleotide + H2O <=> Nicotinamide-beta-riboside + Orthophosphate (R02323, EC 3.1.3.5). Catalysed by 5'/3'-nucleotidase: surE2.

The pathway described above: Nicotinate and nicotinamide metabolism - Halanaeroarchaeum sulfurireducens M27-SA2
KEGG pathway hsf00760
Class: Metabolism > Metabolism of cofactors and vitamins
